Pathway: Metabolic pathways - Candidatus Nitrosopumilus sp. SW (part 4 of 4)
KEGG pathway niw01100
Organism: Candidatus Nitrosopumilus sp. SW (Prokaryotes > Archaea > Nitrososphaerota > Nitrosopumilus)
Projected from a reference pathway through KEGG orthologs, so not all of it need apply to this organism.

Further reactions
* 3-Oxostearoyl-[acp] <=> (3R)-3-Hydroxyoctadecanoyl-[acyl-carrier protein]. 3-Oxostearoyl-[acp] + NADPH + H+ <=> (3R)-3-Hydroxyoctadecanoyl-[acyl-carrier protein] + NADP+ (R07763, EC 1.1.1.100). Catalysed by 3-oxoacyl-[acyl-carrier protein] reductase: Nisw_04135.
* Retinol <=> Retinal. Retinol + NAD+ <=> Retinal + NADH + H+ (R02124, EC 1.1.1.1). Catalysed by alcohol dehydrogenase, propanol-preferring: Nisw_02270, Nisw_07690.
* (R)-3-Hydroxybutanoyl-CoA <=> Poly-beta-hydroxybutyrate. n (R)-3-Hydroxybutanoyl-CoA <=> Poly-beta-hydroxybutyrate + n CoA (R04254, EC 2.3.1.304). Catalysed by poly[(R)-3-hydroxyalkanoate] polymerase subunit PhaC: phaC (Nisw_08490); poly[(R)-3-hydroxyalkanoate] polymerase subunit PhaE: Nisw_08495.
* Fumarate <=> L-Aspartate. L-Aspartate <=> Fumarate + Ammonia (R00490, EC 4.3.1.1). Catalysed by aspartate ammonia-lyase: Nisw_07435.
* L-Glutamate <=> L-Glutamine. L-Glutamine + H2O <=> L-Glutamate + Ammonia (R00256, EC 3.5.1.2, 6.3.5.5). Catalysed by carbamoyl-phosphate synthase large subunit: carB; carbamoyl-phosphate synthase small subunit: carA; phosphoribosylformylglycinamidine synthase subunit PurQ / glutaminase: purQ.
* 2-Oxoglutaramate <=> 2-Oxoglutarate. 2-Oxoglutaramate + H2O <=> 2-Oxoglutarate + Ammonia (R00269, EC 3.5.1.3). Catalysed by omega-amidase: Nisw_01650.
* L-Glutamate <=> D-Glutamate (R00260, EC 5.1.1.3). Catalysed by glutamate racemase: Nisw_04690.
* 2-Oxoglutarate <=> L-Glutamate. L-Glutamate + NAD+ + H2O <=> 2-Oxoglutarate + Ammonia + NADH + H+ (R00243, EC 1.4.1.2). Catalysed by glutamate dehydrogenase: Nisw_07175.
* (4R)-4-Hydroxy-2-oxoglutarate <=> L-erythro-4-Hydroxyglutamate. L-erythro-4-Hydroxyglutamate + 2-Oxoglutarate <=> (4R)-4-Hydroxy-2-oxoglutarate + L-Glutamate (R05052, EC 2.6.1.1). Catalysed by aspartate aminotransferase: Nisw_00415, Nisw_02135.
* Glycine <=> L-2-Amino-3-oxobutanoic acid. Acetyl-CoA + Glycine <=> CoA + L-2-Amino-3-oxobutanoic acid (R00371, EC 2.3.1.29). Catalysed by glycine C-acetyltransferase: Nisw_00685.
* Acetate <=> Acetyl adenylate. ATP + Acetate <=> Diphosphate + Acetyl adenylate (R00316, EC 6.2.1.1). Catalysed by acetyl-CoA synthetase: Nisw_00410, acs.
* Acetyl adenylate <=> Acetyl-CoA. Acetyl adenylate + CoA <=> AMP + Acetyl-CoA (R00236, EC 6.2.1.1). Catalysed by acetyl-CoA synthetase: Nisw_00410, acs.
* Acetyl phosphate <=> Acetate. Acetyl phosphate + H2O <=> Acetate + Orthophosphate (R00317, EC 3.6.1.7). Catalysed by acylphosphatase: Nisw_04415.
* L-Cysteate <=> 3-Sulfopyruvate. L-Cysteate + 2-Oxoglutarate <=> 3-Sulfopyruvate + L-Glutamate (R02433, EC 2.6.1.1). Catalysed by aspartate aminotransferase: Nisw_00415, Nisw_02135.
* D-Alanine <=> D-Alanyl-D-alanine. ATP + 2 D-Alanine <=> ADP + Orthophosphate + D-Alanyl-D-alanine (R01150, EC 6.3.2.4). Catalysed by D-alanine-D-alanine ligase: Nisw_07340.
* Pyruvate <=> Mercaptopyruvate. Mercaptopyruvate + Thioredoxin <=> Hydrogen sulfide + Pyruvate + Thioredoxin disulfide (R03105, EC 2.8.1.2). Catalysed by thiosulfate/3-mercaptopyruvate sulfurtransferase: Nisw_01500, Nisw_02610, Nisw_05560.
* 3-Sulfinylpyruvate <=> 3-Sulfino-L-alanine. 3-Sulfino-L-alanine + 2-Oxoglutarate <=> 3-Sulfinylpyruvate + L-Glutamate (R02619, EC 2.6.1.1). Catalysed by aspartate aminotransferase: Nisw_00415, Nisw_02135.
* L-Cysteine + [Enzyme]-cysteine <=> [Enzyme]-S-sulfanylcysteine. [Enzyme]-cysteine + L-Cysteine <=> [Enzyme]-S-sulfanylcysteine + L-Alanine (R07460, EC 2.8.1.7). Catalysed by cysteine desulfurase: Nisw_03200.
* Mercaptopyruvate <=> L-Cysteine. L-Cysteine + 2-Oxoglutarate <=> Mercaptopyruvate + Glutamate (R00896, EC 2.6.1.1). Catalysed by aspartate aminotransferase: Nisw_00415, Nisw_02135.
* Phosphoenolpyruvate <=> Enolpyruvoyl-2-diphospho-5'-guanosine. Phosphoenolpyruvate + GTP <=> Enolpyruvoyl-2-diphospho-5'-guanosine + Diphosphate (R12646, EC 2.7.7.105). Catalysed by 2-phospho-L-lactate/phosphoenolpyruvate guanylyltransferase: cofC.
* Enolpyruvoyl-2-diphospho-5'-guanosine <=> Dehydro coenzyme F420-0. Enolpyruvoyl-2-diphospho-5'-guanosine + 7,8-Didemethyl-8-hydroxy-5-deazariboflavin <=> GMP + Dehydro coenzyme F420-0 (R12648, EC 2.7.8.28). Catalysed by LPPG:FO 2-phospho-L-lactate transferase: Nisw_01780.
* L-Threonine O-3-phosphate <=> D-1-Aminopropan-2-ol O-phosphate. L-Threonine O-3-phosphate <=> D-1-Aminopropan-2-ol O-phosphate + CO2 (R06530, EC 4.1.1.81). Catalysed by threonine-phosphate decarboxylase: Nisw_05975.
* Glyoxylate <=> Glycolate. Glycolate + NAD+ <=> Glyoxylate + NADH + H+ (R00717, EC 1.1.1.26). Catalysed by glyoxylate reductase: Nisw_02755.
* D-Glutamate <=> D-Glutamine. D-Glutamine + H2O <=> D-Glutamate + Ammonia (R01579, EC 3.5.1.2). Catalysed by phosphoribosylformylglycinamidine synthase subunit PurQ / glutaminase: purQ.
* 4-Hydroxybutanoic acid <=> 4-Hydroxybutyryl-CoA. 4-Hydroxybutanoic acid + ATP + CoA <=> 4-Hydroxybutyryl-CoA + ADP + Orthophosphate (R10758, EC 6.2.1.56). Catalysed by 4-hydroxybutyrate---CoA ligase (ADP-forming): Nisw_03940.
* (S)-3-Hydroxyisobutyrate <=> (S)-Methylmalonate semialdehyde. (S)-3-Hydroxyisobutyrate + NAD+ <=> (S)-Methylmalonate semialdehyde + NADH + H+ (R05066, EC 1.1.1.31). Catalysed by 3-hydroxyisobutyrate dehydrogenase: Nisw_01730.
* Itaconate <=> Itaconyl-CoA. ATP + Itaconate + CoA <=> ADP + Orthophosphate + Itaconyl-CoA (R02404, EC 6.2.1.5). Catalysed by succinyl-CoA synthetase alpha subunit: Nisw_07840; succinyl-CoA synthetase beta subunit: Nisw_07845.
* 6-Deoxy-5-ketofructose 1-phosphate <=> 2-Amino-3,7-dideoxy-D-threo-hept-6-ulosonic acid. L-Aspartate 4-semialdehyde + 6-Deoxy-5-ketofructose 1-phosphate <=> 2-Amino-3,7-dideoxy-D-threo-hept-6-ulosonic acid + Hydroxypyruvaldehyde phosphate (R08568, EC 2.2.1.10). Catalysed by fructose-bisphosphate aldolase / 2-amino-3,7-dideoxy-D-threo-hept-6-ulosonate synthase: Nisw_02100.
* 2-Amino-3,7-dideoxy-D-threo-hept-6-ulosonic acid <=> 3-Dehydroquinate. 2-Amino-3,7-dideoxy-D-threo-hept-6-ulosonic acid + H2O + NAD+ <=> 3-Dehydroquinate + Ammonia + NADH + H+ (R08569, EC 1.4.1.24). Catalysed by 3-dehydroquinate synthase II: Nisw_02105.
* GTP <=> 3',5'-Cyclic GMP. GTP <=> 3',5'-Cyclic GMP + Diphosphate (R00434, EC 4.6.1.1). Catalysed by adenylate cyclase: Nisw_00500.
* dGTP <=> dGMP. dGTP + H2O <=> dGMP + Diphosphate (R01855, EC 3.6.1.-). Catalysed by XTP/dITP diphosphohydrolase: rdgB (Nisw_06265).
* GTP <=> 2-Amino-5-formylamino-6-(5-phospho-D-ribosylamino)pyrimidin-4(3H)-one. GTP + 3 H2O <=> 2-Amino-5-formylamino-6-(5-phospho-D-ribosylamino)pyrimidin-4(3H)-one + 2 Orthophosphate (R07306, EC 3.5.4.29). Catalysed by GTP cyclohydrolase IIa: Nisw_05820.
* GTP <=> dGTP. GTP + Formate <=> dGTP + CO2 + H2O (R11633, EC 1.1.98.6). Catalysed by ribonucleoside-triphosphate reductase (formate): Nisw_05740.
* Tetrahydrofolate <=> 10-Formyltetrahydrofolate. 10-Formyltetrahydrofolate + H2O <=> Formate + Tetrahydrofolate (R00944, EC 3.5.1.10). Catalysed by formyltetrahydrofolate deformylase: Nisw_03835.
* Folinic acid <=> 5,10-Methenyltetrahydrofolate. ATP + Folinic acid + H+ <=> ADP + Orthophosphate + 5,10-Methenyltetrahydrofolate (R02301, EC 6.3.3.2). Catalysed by 5-formyltetrahydrofolate cyclo-ligase: Nisw_07870.
* Tetrahydrofolate <=> 10-Formyltetrahydrofolate. L-Methionyl-tRNA + 10-Formyltetrahydrofolate <=> Tetrahydrofolate + N-Formylmethionyl-tRNA (R03940, EC 2.1.2.9). Catalysed by methionyl-tRNA formyltransferase: Nisw_04310.
* Tetrahydrofolate <=> 5,10-Methenyltetrahydrofolate. 5'-Phosphoribosylglycinamide + 5,10-Methenyltetrahydrofolate + H2O <=> 5'-Phosphoribosyl-N-formylglycinamide + Tetrahydrofolate (R04326, EC 2.1.2.2). Catalysed by phosphoribosylglycinamide formyltransferase 1: Nisw_07890.
* Thiosulfate <=> Sulfite. Thiosulfate + Cyanide ion <=> Sulfite + Thiocyanate (R01931, EC 2.8.1.1). Catalysed by thiosulfate/3-mercaptopyruvate sulfurtransferase: Nisw_01500, Nisw_02610, Nisw_05560.
* AMP <=> Adenine. AMP + Diphosphate <=> Adenine + 5-Phospho-alpha-D-ribose 1-diphosphate (R00190, EC 2.4.2.7). Catalysed by adenine phosphoribosyltransferase: Nisw_06965.
* P1,P4-Bis(5'-adenosyl)tetraphosphate <=> ATP. P1,P4-Bis(5'-adenosyl)tetraphosphate + H2O <=> ATP + AMP (R00184, EC 3.6.1.17). Catalysed by bis(5'-nucleosidyl)-tetraphosphatase: Nisw_06885.
* ATP <=> 3',5'-Cyclic AMP. ATP <=> 3',5'-Cyclic AMP + Diphosphate (R00089, EC 4.6.1.1). Catalysed by adenylate cyclase: Nisw_00500.
* dADP <=> dAMP. ATP + dAMP <=> ADP + dADP (R01547, EC 2.7.4.3). Catalysed by adenylate kinase: Nisw_02805; adenylate kinase: Nisw_06240.
* ATP <=> dATP. ATP + Formate <=> dATP + CO2 + H2O (R11634, EC 1.1.98.6). Catalysed by ribonucleoside-triphosphate reductase (formate): Nisw_05740.
* Cob(I)yrinate a,c diamide <=> Adenosyl cobyrinate a,c diamide. Cob(I)yrinate a,c diamide + ATP <=> Adenosyl cobyrinate a,c diamide + Triphosphate (R05220, EC 2.5.1.17). Catalysed by cob(I)alamin adenosyltransferase: Nisw_00455; cob(I)alamin adenosyltransferase: cobO.
* 1-(5'-Phosphoribosyl)-5-amino-4-imidazolecarboxamide <=> 5-Amino-4-imidazolecarboxyamide. 1-(5'-Phosphoribosyl)-5-amino-4-imidazolecarboxamide + Diphosphate <=> 5-Amino-4-imidazolecarboxyamide + 5-Phospho-alpha-D-ribose 1-diphosphate (R04378, EC 2.4.2.7). Catalysed by adenine phosphoribosyltransferase: Nisw_06965.
* Hypoxanthine <=> Adenine. Adenine + H2O <=> Hypoxanthine + Ammonia (R01244, EC 3.5.4.2). Catalysed by adenine deaminase: Nisw_06010.
* 3-Methyl-2-oxobutanoic acid <=> L-Valine. L-Valine + Pyruvate <=> 3-Methyl-2-oxobutanoic acid + L-Alanine (R01215, EC 2.6.1.66). Catalysed by alanine-synthesizing transaminase: Nisw_04110.
* D-Fructose <=> D-Fructose 6-phosphate. ATP + D-Fructose <=> ADP + D-Fructose 6-phosphate (R00760, EC 2.7.1.4). Catalysed by fructokinase: Nisw_06020.
* D-Fructose 1-phosphate <=> Glycerone phosphate. D-Fructose 1-phosphate <=> Glycerone phosphate + D-Glyceraldehyde (R02568, EC 4.1.2.13). Catalysed by fructose 1,6-bisphosphate aldolase/phosphatase: Nisw_08320; fructose-bisphosphate aldolase / 2-amino-3,7-dideoxy-D-threo-hept-6-ulosonate synthase: Nisw_02100.
* CDP <=> CMP. ATP + CMP <=> ADP + CDP (R00512, EC 2.7.4.25). Catalysed by CMP/dCMP kinase: Nisw_02795.
* dUDP <=> dUMP. ATP + dUMP <=> ADP + dUDP (R02098, EC 2.7.4.9). Catalysed by dTMP kinase: tmk.
* dUMP <=> dCMP. dCMP + H2O <=> dUMP + Ammonia (R01663, EC 3.5.4.12). Catalysed by dCMP deaminase: Nisw_08820.
* dUTP <=> UTP. UTP + Formate <=> dUTP + CO2 + H2O (R11635, EC 1.1.98.6). Catalysed by ribonucleoside-triphosphate reductase (formate): Nisw_05740.
* CTP <=> dCTP. CTP + Formate <=> dCTP + CO2 + H2O (R11636, EC 1.1.98.6). Catalysed by ribonucleoside-triphosphate reductase (formate): Nisw_05740.
* L-Serine <=> 5,10-Methylenetetrahydromethanopterin. L-Serine + 5,6,7,8-Tetrahydromethanopterin <=> 5,10-Methylenetetrahydromethanopterin + Glycine + H2O (R09099, EC 2.1.2.1). Catalysed by glycine hydroxymethyltransferase: Nisw_05040.
* Chitin <=> N-Acetyl-D-glucosamine. Chitin + H2O <=> N-Acetyl-D-glucosamine + Chitin (R01206, EC 3.2.1.14). Catalysed by chitinase: Nisw_02425.
* Chitin <=> Chitobiose. Chitin + H2O <=> Chitobiose + Chitin (R02334, EC 3.2.1.14). Catalysed by chitinase: Nisw_02425.
* Heme <=> Heme O. Heme + H2O + trans,trans-Farnesyl diphosphate <=> Heme O + Diphosphate (R07411, EC 2.5.1.141). Catalysed by heme o synthase: cyoE (Nisw_05960), Nisw_07620.
* alpha-D-Ribose 1-phosphate <=> D-Ribose 5-phosphate (R01057, EC 5.4.2.2). Catalysed by phosphomannomutase / phosphoglucomutase: glmM.
* Riboflavin <=> FMN. CTP + Riboflavin <=> CDP + FMN (R08574, EC 2.7.1.161). Catalysed by riboflavin kinase, archaea type: Nisw_07230.
* Thiamin diphosphate <=> Thiamin triphosphate. Thiamin diphosphate + ADP <=> Thiamin triphosphate + AMP (R11319, EC 2.7.4.3). Catalysed by adenylate kinase: Nisw_02805.
* Inositol 1-phosphate <=> myo-Inositol. Inositol 1-phosphate + H2O <=> myo-Inositol + Orthophosphate (R01185, EC 3.1.3.25). Catalysed by myo-inositol-1(or 4)-monophosphatase: Nisw_03590.
* 2-Polyprenyl-6-methoxy-1,4-benzoquinone <=> 2-Polyprenyl-3-methyl-6-methoxy-1,4-benzoquinone. 2-Polyprenyl-6-methoxy-1,4-benzoquinone + S-Adenosyl-L-methionine <=> 2-Polyprenyl-3-methyl-6-methoxy-1,4-benzoquinone + S-Adenosyl-L-homocysteine (R08774). Catalysed by demethylmenaquinone methyltransferase / 2-methoxy-6-polyprenyl-1,4-benzoquinol methylase: Nisw_07160.
* Undecaprenyl-diphospho-N-acetylmuramoyl-L-alanyl-D-glutamyl-meso-2,6-diaminopimeloyl-D-alanyl-D-alanine <=> Undecaprenyl-diphospho-N-acetylmuramoyl-(N-acetylglucosamine)-L-alanyl-D-glutamyl-meso-2,6-diaminopimeloyl-D-alanyl-D-alanine. Undecaprenyl-diphospho-N-acetylmuramoyl-L-alanyl-D-glutamyl-meso-2,6-diaminopimeloyl-D-alanyl-D-alanine + UDP-N-acetyl-alpha-D-glucosamine <=> Undecaprenyl-diphospho-N-acetylmuramoyl-(N-acetylglucosamine)-L-alanyl-D-glutamyl-meso-2,6-diaminopimeloyl-D-alanyl-D-alanine + UDP (R05032, EC 2.4.1.227). Catalysed by UDP-N-acetylglucosamine--N-acetylmuramyl-(pentapeptide) pyrophosphoryl-undecaprenol N-acetylglucosamine transferase: Nisw_04015.
* NAD+ <=> NADP+. ATP + NAD+ <=> ADP + NADP+ (R00104, EC 2.7.1.23). Catalysed by NAD+ kinase: Nisw_00090, Nisw_02615.
* NAD+ <=> Nicotinamide. NAD+ + Histone N6-acetyl-L-lysine + H2O <=> Nicotinamide + Histone-L-lysine + O-Acetyl-ADP-ribose + H+ (R10633, EC 2.3.1.286). Catalysed by NAD-dependent protein deacetylase/lipoamidase: Nisw_05125.
* NAD+ <=> Nicotinamide. NAD+ + Protein N6-acetyl-L-lysine + H2O <=> Nicotinamide + Protein lysine + O-Acetyl-ADP-ribose + H+ (R10634, EC 2.3.1.286). Catalysed by NAD-dependent protein deacetylase/lipoamidase: Nisw_05125.
* dCDP <=> dCMP. ATP + dCMP <=> ADP + dCDP (R01665, EC 2.7.4.25). Catalysed by CMP/dCMP kinase: Nisw_02795.
* Links Coenzyme M + 5-Methyl-H4SPT and 2-(Methylthio)ethanesulfonate + Tetrahydrosarcinapterin. 5-Methyl-H4SPT + Coenzyme M + 2 Sodium cation(side 1) <=> Tetrahydrosarcinapterin + 2-(Methylthio)ethanesulfonate + 2 Sodium cation(side 2) (R12291, EC 7.2.1.4). Catalysed by tetrahydromethanopterin S-methyltransferase subunit A: Nisw_05290.
* Indole <=> L-Tryptophan. L-Serine + Indole <=> L-Tryptophan + H2O (R00674, EC 4.2.1.20). Catalysed by tryptophan synthase alpha chain: Nisw_00120; tryptophan synthase beta chain: trpB.
* O-Phospho-L-serine <=> L-Cysteine. O-Phospho-L-serine + Hydrogen sulfide <=> L-Cysteine + Orthophosphate (R07274, EC 2.5.1.47). Catalysed by cysteine synthase: Nisw_06330.
* 7,8-Diaminononanoate <=> 8-Amino-7-(carboxyamino)nonanoate. 7,8-Diaminononanoate + CO2 <=> 8-Amino-7-(carboxyamino)nonanoate (R12933, EC 6.3.3.3). Catalysed by dethiobiotin synthetase: bioD.
* Biotin <=> Biotinyl-5'-AMP. ATP + Biotin <=> Diphosphate + Biotinyl-5'-AMP (R01074, EC 6.3.4.15). Catalysed by BirA family transcriptional regulator, biotin operon repressor / biotin---[acetyl-CoA-carboxylase] ligase: Nisw_08525.
* Biotinyl-5'-AMP <=> Holo-[carboxylase]. Biotinyl-5'-AMP + Apo-[carboxylase] <=> AMP + Holo-[carboxylase] (R05145, EC 6.3.4.15). Catalysed by BirA family transcriptional regulator, biotin operon repressor / biotin---[acetyl-CoA-carboxylase] ligase: Nisw_08525.
* 4a-Hydroxytetrahydrobiopterin <=> Dihydrobiopterin. 4a-Hydroxytetrahydrobiopterin <=> Dihydrobiopterin + H2O (R04734, EC 4.2.1.96). Catalysed by 4a-hydroxytetrahydrobiopterin dehydratase: Nisw_06620.
* O-Acetyl-L-serine <=> S-Sulfo-L-cysteine. O-Acetyl-L-serine + Thiosulfate <=> S-Sulfo-L-cysteine + Acetate (R03132, EC 2.5.1.144). Catalysed by S-sulfo-L-cysteine synthase (O-acetyl-L-serine-dependent): Nisw_01570.
* Reduced FMN <=> Dimethylbenzimidazole. Reduced FMN + Oxygen <=> Dimethylbenzimidazole + D-Erythrose 4-phosphate + H2O (R09083, EC 1.13.11.79). Catalysed by 5,6-dimethylbenzimidazole synthase: bluB (Nisw_05345).
* Reduced FMN <=> Prenylated FMNH2. Dimethylallyl phosphate + Reduced FMN <=> Prenylated FMNH2 + Orthophosphate (R11225, EC 2.5.1.129). Catalysed by flavin prenyltransferase: Nisw_00915.
* Propanoate <=> Propanoyl-CoA. ATP + Propanoate + CoA <=> AMP + Diphosphate + Propanoyl-CoA (R00925, EC 6.2.1.1). Catalysed by acetyl-CoA synthetase: Nisw_00410, acs.
* myo-Inositol 4-phosphate <=> myo-Inositol. myo-Inositol 4-phosphate + H2O <=> myo-Inositol + Orthophosphate (R01186, EC 3.1.3.25). Catalysed by myo-inositol-1(or 4)-monophosphatase: Nisw_03590.
* 3,4-Dihydroxymandelaldehyde <=> 3,4-Dihydroxyphenylethyleneglycol. 3,4-Dihydroxyphenylethyleneglycol + NAD+ <=> 3,4-Dihydroxymandelaldehyde + NADH + H+ (R04880, EC 1.1.1.1). Catalysed by alcohol dehydrogenase, propanol-preferring: Nisw_02270, Nisw_07690.
* Creatinine <=> Creatine. Creatinine + H2O <=> Creatine (R01884, EC 3.5.2.10). Catalysed by creatinine amidohydrolase: Nisw_03840.
* 3'-Phosphoadenylyl sulfate <=> Adenylyl sulfate. 3'-Phosphoadenylyl sulfate + H2O <=> Adenylyl sulfate + Orthophosphate (R00508, EC 3.1.3.7). Catalysed by 3'(2'), 5'-bisphosphate nucleotidase: Nisw_04875.
* D-Glucose 6-phosphate <=> D-Fructose 6-phosphate (R00771, EC 5.3.1.9). Catalysed by glucose/mannose-6-phosphate isomerase: Nisw_04150.
* D-Glucose 6-phosphate <=> 1D-myo-Inositol 3-phosphate (R07324, EC 5.5.1.4). Catalysed by myo-inositol-1-phosphate synthase: Nisw_01655.
* Glutathione <=> Cys-Gly. Glutathione + H2O <=> Cys-Gly + L-Glutamate (R00494, EC 3.4.19.13). Catalysed by gamma-glutamyltranspeptidase / glutathione hydrolase: ggt (Nisw_07355).
* Cys-Gly <=> Glycine + L-Cysteine. Cys-Gly + H2O <=> L-Cysteine + Glycine (R00899, EC 3.4.11.1). Catalysed by leucyl aminopeptidase: Nisw_03435.
* Glutathione <=> (5-L-Glutamyl)-L-amino acid. Glutathione + L-Amino acid <=> Cys-Gly + (5-L-Glutamyl)-L-amino acid (R01262, EC 2.3.2.2). Catalysed by gamma-glutamyltranspeptidase / glutathione hydrolase: ggt.
* R-S-Glutathione <=> R-S-Cysteinylglycine. R-S-Glutathione + H2O <=> R-S-Cysteinylglycine + L-Glutamate (R03916, EC 2.3.2.2). Catalysed by gamma-glutamyltranspeptidase / glutathione hydrolase: ggt.
* R-S-Cysteinylglycine <=> S-Substituted L-cysteine. R-S-Cysteinylglycine + H2O <=> S-Substituted L-cysteine + Glycine (R04951, EC 3.4.11.1). Catalysed by leucyl aminopeptidase: Nisw_03435.
* L-Asparagine <=> L-Aspartate. ATP + L-Aspartate + L-Glutamine + H2O <=> AMP + Diphosphate + L-Asparagine + L-Glutamate (R00578, EC 6.3.5.4). Catalysed by asparagine synthase (glutamine-hydrolysing): Nisw_06625, Nisw_08970.
* ITP <=> IMP. ITP + H2O <=> IMP + Diphosphate (R00720, EC 3.6.1.66). Catalysed by XTP/dITP diphosphohydrolase: rdgB.
* ITP <=> IDP. ATP + IDP <=> ADP + ITP (R00722, EC 2.7.4.6). Catalysed by nucleoside-diphosphate kinase: Nisw_03805.
* Ethanol <=> Acetaldehyde. Ethanol + NAD+ <=> Acetaldehyde + NADH + H+ (R00754, EC 1.1.1.1). Catalysed by alcohol dehydrogenase, propanol-preferring: Nisw_02270, Nisw_07690.
* D-Sorbitol <=> D-Fructose. D-Sorbitol + NAD+ <=> D-Fructose + NADH + H+ (R00875, EC 1.1.1.14). Catalysed by L-iditol 2-dehydrogenase: Nisw_08065.
* P1,P4-Bis(5'-uridyl) tetraphosphate <=> UTP. P1,P4-Bis(5'-uridyl) tetraphosphate + H2O <=> UTP + UMP (R00969, EC 3.6.1.17). Catalysed by bis(5'-nucleosidyl)-tetraphosphatase: Nisw_06885.
* Dolichyl phosphate D-mannose <=> GDP-mannose + Dolichyl phosphate. GDP-mannose + Dolichyl phosphate <=> GDP + Dolichyl phosphate D-mannose (R01009, EC 2.4.1.83). Catalysed by dolichol-phosphate mannosyltransferase: Nisw_04655.
* ADP-ribose <=> D-Ribose 5-phosphate. ADP-ribose + H2O <=> AMP + D-Ribose 5-phosphate (R01054, EC 3.6.1.13, 3.6.1.-). Catalysed by ADP-ribose diphosphatase: Nisw_05455.
* P1,P4-Bis(5'-guanosyl) tetraphosphate <=> GTP. P1,P4-Bis(5'-guanosyl) tetraphosphate + H2O <=> GTP + GMP (R01232, EC 3.6.1.17). Catalysed by bis(5'-nucleosidyl)-tetraphosphatase: Nisw_06885.
* 2-Oxosuccinamate <=> Oxaloacetate. 2-Oxosuccinamate + H2O <=> Oxaloacetate + Ammonia (R00348, EC 3.5.1.3). Catalysed by omega-amidase: Nisw_01650.
* Cob(I)alamin <=> Cobamide coenzyme. ATP + Cob(I)alamin <=> Triphosphate + Cobamide coenzyme (R01492, EC 2.5.1.17). Catalysed by cob(I)alamin adenosyltransferase: Nisw_00455; cob(I)alamin adenosyltransferase: cobO.
* (R)-S-Lactoylglutathione <=> (R)-Lactate. (R)-S-Lactoylglutathione + H2O <=> Glutathione + (R)-Lactate (R01736, EC 3.1.2.6). Catalysed by hydroxyacylglutathione hydrolase: Nisw_03290.
* Nicotinamide D-ribonucleotide <=> NAD+. ATP + Nicotinamide D-ribonucleotide <=> Diphosphate + NAD+ (R00137, EC 2.7.7.1). Catalysed by nicotinamide-nucleotide adenylyltransferase: Nisw_05370, Nisw_08735.
* (R)-S-Lactoylglutathione <=> Methylglyoxal. (R)-S-Lactoylglutathione <=> Glutathione + Methylglyoxal (R02530, EC 4.4.1.5). Catalysed by lactoylglutathione lyase: Nisw_00485.
* beta-D-Fructose 6-phosphate <=> alpha-D-Glucose 6-phosphate. alpha-D-Glucose 6-phosphate <=> beta-D-Fructose 6-phosphate (R02740, EC 5.3.1.9). Catalysed by glucose/mannose-6-phosphate isomerase: Nisw_04150.
* 3-Oxoacyl-[acyl-carrier protein] <=> (3R)-3-Hydroxyacyl-[acyl-carrier protein]. (3R)-3-Hydroxyacyl-[acyl-carrier protein] + NADP+ <=> 3-Oxoacyl-[acyl-carrier protein] + NADPH + H+ (R02767, EC 1.1.1.100). Catalysed by 3-oxoacyl-[acyl-carrier protein] reductase: Nisw_04135.
* MurAc(oyl-L-Ala-D-gamma-Glu-L-Lys-D-Ala-D-Ala)-diphospho-undecaprenol <=> Undecaprenyl-diphospho-N-acetylmuramoyl-(N-acetylglucosamine)-L-alanyl-gamma-D-glutamyl-L-lysyl-D-alanyl-D-alanine. MurAc(oyl-L-Ala-D-gamma-Glu-L-Lys-D-Ala-D-Ala)-diphospho-undecaprenol + UDP-N-acetyl-alpha-D-glucosamine <=> Undecaprenyl-diphospho-N-acetylmuramoyl-(N-acetylglucosamine)-L-alanyl-gamma-D-glutamyl-L-lysyl-D-alanyl-D-alanine + UDP (R05662, EC 2.4.1.227). Catalysed by UDP-N-acetylglucosamine--N-acetylmuramyl-(pentapeptide) pyrophosphoryl-undecaprenol N-acetylglucosamine transferase: Nisw_04015.
* P1,P4-Bis(5'-xanthosyl) tetraphosphate <=> XTP. P1,P4-Bis(5'-xanthosyl) tetraphosphate + H2O <=> XTP + Xanthosine 5'-phosphate (R02805, EC 3.6.1.17). Catalysed by bis(5'-nucleosidyl)-tetraphosphatase: Nisw_06885.
* XTP <=> Xanthosine 5'-phosphate. XTP + H2O <=> Xanthosine 5'-phosphate + Diphosphate (R02720, EC 3.6.1.66). Catalysed by XTP/dITP diphosphohydrolase: rdgB.
* Vinylacetyl-CoA <=> Crotonoyl-CoA (R03031, EC 5.3.3.3). Catalysed by 4-hydroxybutyryl-CoA dehydratase / vinylacetyl-CoA-Delta-isomerase: Nisw_03935.
* Carbamate <=> Carbamoyl phosphate. ATP + Carbamate <=> ADP + Carbamoyl phosphate (R01395, EC 6.3.5.5). Catalysed by carbamoyl-phosphate synthase large subunit: carB; carbamoyl-phosphate synthase small subunit: carA.
* L-Selenocysteine <=> L-Alanine + Hydrogen selenide. L-Selenocysteine + Reduced acceptor <=> Hydrogen selenide + L-Alanine + Acceptor (R03599, EC 4.4.1.16). Catalysed by cysteine desulfurase / selenocysteine lyase: Nisw_02410, Nisw_05210.
* Glutaminyl-tRNA <=> L-Glutamyl-tRNA(Gln). Glutaminyl-tRNA + L-Glutamate + Orthophosphate + ADP <=> L-Glutamyl-tRNA(Gln) + L-Glutamine + ATP + H2O (R03905, EC 6.3.5.7). Catalysed by aspartyl-tRNA(Asn)/glutamyl-tRNA(Gln) amidotransferase subunit A: gatA (Nisw_00395); aspartyl-tRNA(Asn)/glutamyl-tRNA(Gln) amidotransferase subunit B: gatB (Nisw_00400); aspartyl-tRNA(Asn)/glutamyl-tRNA(Gln) amidotransferase subunit C: Nisw_00390; glutamyl-tRNA(Gln) amidotransferase subunit E: gatE (Nisw_04440); glutamyl-tRNA(Gln) amidotransferase subunit D: gatD (Nisw_04435).
* Phenylpropanoate <=> cis-3-(Carboxy-ethyl)-3,5-cyclo-hexadiene-1,2-diol. Phenylpropanoate + Oxygen + NADH + H+ <=> cis-3-(Carboxy-ethyl)-3,5-cyclo-hexadiene-1,2-diol + NAD+ (R06782, EC 1.14.12.19). Catalysed by 3-phenylpropionate/trans-cinnamate dioxygenase ferredoxin component: Nisw_03375.
* Selenohomocysteine <=> L-Selenomethionine. Selenohomocysteine + 5-Methyltetrahydropteroyltri-L-glutamate <=> L-Selenomethionine + Tetrahydropteroyltri-L-glutamate (R09365, EC 2.1.1.13). Catalysed by 5-methyltetrahydrofolate--homocysteine methyltransferase: Nisw_07395, Nisw_07400.
* L-Selenomethionine <=> Selenomethionyl-tRNA(Met). ATP + L-Selenomethionine + tRNA(Met) <=> AMP + Diphosphate + Selenomethionyl-tRNA(Met) (R04773, EC 6.1.1.10). Catalysed by methionyl-tRNA synthetase: Nisw_08720.
* trans-3-Chloroallyl aldehyde <=> trans-3-Chloro-2-propene-1-ol. trans-3-Chloro-2-propene-1-ol + NAD+ <=> trans-3-Chloroallyl aldehyde + NADH + H+ (R05233, EC 1.1.1.1). Catalysed by alcohol dehydrogenase, propanol-preferring: Nisw_02270, Nisw_07690.
* cis-3-Chloroallyl aldehyde <=> cis-3-Chloro-2-propene-1-ol. cis-3-Chloro-2-propene-1-ol + NAD+ <=> cis-3-Chloroallyl aldehyde + NADH + H+ (R05234, EC 1.1.1.1). Catalysed by alcohol dehydrogenase, propanol-preferring: Nisw_02270, Nisw_07690.
* Cobalt-precorrin 3 <=> Cobalt-precorrin 4. Cobalt-precorrin 3 + S-Adenosyl-L-methionine <=> Cobalt-precorrin 4 + S-Adenosyl-L-homocysteine (R05809, EC 2.1.1.131). Catalysed by precorrin-3B C17-methyltransferase / cobalt-factor III methyltransferase: cobJ.
* (S)-2-Aminobutanoate <=> 2-Oxobutanoate. (S)-2-Aminobutanoate + 2-Oxoglutarate <=> 2-Oxobutanoate + L-Glutamate (R10991, EC 2.6.1.42). Catalysed by branched-chain amino acid aminotransferase: Nisw_03695, Nisw_04030.

Other genes on the map
* Nisw_05885: hypothetical protein [K02107]
* Nisw_05595: V-type ATP synthase subunit A [K02117; EC 7.1.2.2, 7.2.2.1]
* Nisw_05600: V-type ATP synthase subunit B [K02118]
* Nisw_05540: ATPase [K02119]
* Nisw_05605: V-type ATP synthase subunit D [K02120]
* Nisw_05590: V-type ATP synthase subunit E [K02121]
* Nisw_08060: ATPase [K02122]
* Nisw_05585: ATPase [K02123]
* Nisw_05610: ATPase [K02124]
* Nisw_04075: cytochrome c oxidase subunit I [K02274; EC 7.1.1.9]
* Nisw_04080: hypothetical protein [K02275; EC 7.1.1.9]
* Nisw_04970: NAD(P)/FAD-dependent oxidoreductase [K03885; EC 1.6.5.9]
* Nisw_07190: acyl-CoA synthetase [K18594; EC 6.2.1.-]
* Nisw_00430: TIGR00300 family protein [K28013; EC 4.3.1.12]

Modules complete in this genome
* Valine/isoleucine biosynthesis, pyruvate => valine / 2-oxobutanoate => isoleucine (M00019)
* C10-C20 isoprenoid biosynthesis, bacteria (M00364)
* C10-C20 isoprenoid biosynthesis, archaea (M00365)
* Lysine biosynthesis, mediated by LysW, 2-aminoadipate => lysine (M00031)
* Adenine ribonucleotide biosynthesis, IMP => ADP,ATP (M00049)
* Pyrimidine ribonucleotide biosynthesis, UMP => UDP/UTP,CDP/CTP (M00052)
* Succinate dehydrogenase, prokaryotes (M00149)
* Citrate cycle, first carbon oxidation, oxaloacetate => 2-oxoglutarate (M00010)
* Gluconeogenesis, oxaloacetate => fructose-6P (M00003)
* PRPP biosynthesis, ribose-5P => PRPP (M00005)
* Threonine biosynthesis, aspartate => homoserine => threonine (M00018)
* F420 biosynthesis, archaea (M00378)
* Assimilatory sulfate reduction, sulfate => H2S (M00176)
* Isoleucine biosynthesis, threonine => 2-oxobutanoate => isoleucine (M00570)
* V/A-type ATPase, prokaryotes (M00159)
* Leucine biosynthesis, 2-oxoisovalerate => 2-oxoisocaproate (M00432)
* C5 isoprenoid biosynthesis, mevalonate pathway, archaea (M00849)
* Arginine biosynthesis, ornithine => arginine (M00844)
* dTDP-L-Rha biosynthesis, Glc-1P => dTDP-L-Rha (M00793)
* Pyridoxal phosphate biosynthesis, R5P + glyceraldehyde-3P + glutamine => pyridoxal-P (M00916)
* Thiamine biosynthesis, archaea, AIR (+ NAD+) => TMP/TPP (M00896)
* GDP-Man biosynthesis, Fru-6P => GDP-Man (M01000)

Related pathways
* Glycolysis / Gluconeogenesis; Citrate cycle (TCA cycle); Pentose phosphate pathway; Fructose and mannose metabolism; Galactose metabolism; Fatty acid biosynthesis; Fatty acid degradation; Ubiquinone and other terpenoid-quinone biosynthesis; Oxidative phosphorylation; Arginine biosynthesis; Purine metabolism; Pyrimidine metabolism; Alanine, aspartate and glutamate metabolism; Glycine, serine and threonine metabolism; Monobactam biosynthesis; Cysteine and methionine metabolism; Valine, leucine and isoleucine degradation; Valine, leucine and isoleucine biosynthesis; Lysine biosynthesis; Lysine degradation; Arginine and proline metabolism; Histidine metabolism; Tyrosine metabolism; Phenylalanine metabolism; Chlorocyclohexane and chlorobenzene degradation; Benzoate degradation; Fluorobenzoate degradation; Phenylalanine, tyrosine and tryptophan biosynthesis; Novobiocin biosynthesis; beta-Alanine metabolism; Taurine and hypotaurine metabolism; Selenocompound metabolism; Cyanoamino acid metabolism; D-Amino acid metabolism; Glutathione metabolism; Starch and sucrose metabolism; Amino sugar and nucleotide sugar metabolism; Streptomycin biosynthesis; Polyketide sugar unit biosynthesis; Acarbose and validamycin biosynthesis; Biosynthesis of various nucleotide sugars; Inositol phosphate metabolism; Glycerophospholipid metabolism; Pyruvate metabolism; Toluene degradation; Chloroalkane and chloroalkene degradation; Naphthalene degradation; Aminobenzoate degradation; Glyoxylate and dicarboxylate metabolism; Propanoate metabolism; Butanoate metabolism; C5-Branched dibasic acid metabolism; One carbon pool by folate; Methane metabolism; Carbon fixation by Calvin cycle; Other carbon fixation pathways; Thiamine metabolism; Riboflavin metabolism; Vitamin B6 metabolism; Nicotinate and nicotinamide metabolism; Pantothenate and CoA biosynthesis; Biotin metabolism; Folate biosynthesis; Porphyrin metabolism; Terpenoid backbone biosynthesis; Carotenoid biosynthesis; Nitrogen metabolism; Sulfur metabolism; Biosynthesis of various plant secondary metabolites
